AGORA2 Streptococcus mutans NFSM1: Vitamin B12 metabolism
Organism: Streptococcus mutans NFSM1
11 reactions and 2 genes.

1. Cobinamide adenyltransferase (CBIAT), EC 2.5.1.17
   ATP + Cobinamide + proton ⇌ Adenosyl cobinamide + triphosphate(5-)  (cytosol)

2. Adenosyl cobinamide kinase (ADOCBIK), EC 2.7.1.156
   Adenosyl cobinamide + ATP → Adenosyl cobinamide phosphate + ADP + proton  (cytosol)

3. Adenosyl cobinamide phosphate guanyltransferase (ACBIPGT), EC 2.7.1.156
   Adenosyl cobinamide phosphate + GTP + proton → Adenosine-GDP-cobinamide + Diphosphate  (cytosol)

4. Adenosylcobalamin 5-phosphate synthase (ADOCBLS), EC 3.1.3.73
   Adenosine-GDP-cobinamide + N1-(alpha-D-ribosyl)-5,6-dimethylbenzimidazole → Adenosylcobalamin + GMP + proton  (cytosol)

5. precorrin-8X methylmutase (CPC8MM), EC 5.4.1.2
   cobalt-precorrin 8 ⇌ Cobyrinate  (cytosol)
   Genes: I6L88_RS04035 or SMU68_RS01595

6. precorrin-8X methylmutase (PC8XM), EC 5.4.1.2
   proton + Precorrin 8 → Hydrogenobyrinate  (cytosol)
   Genes: SMU68_RS01595 or I6L88_RS04035

7. protoporphyrinogen oxidase (anaerobic) (PPPGO3), EC 1.3.3.4
   3 Fumarate + Protoporphyrinogen IX → Protoporphyrin + 3 Succinate  (cytosol)

8. alpha-ribazole 5-phosphate phosphatase (RZ5PP), EC 3.1.3.-
   N1-(5-Phospho-alpha-D-ribosyl)-5,6-dimethylbenzimidazole + Water → hydrogenphosphate + N1-(alpha-D-ribosyl)-5,6-dimethylbenzimidazole  (cytosol)

9. uroporphyrinogen methyltransferase (UPP3MT), EC 2.1.1.107
   2 S-Adenosyl-L-methionine + Uroporphyrinogen III → 2 S-Adenosyl-L-homocysteine + dihydrosirohydrochlorin + proton  (cytosol)

10. sirohydrochlorin dehydrogenase (NAD) (SHCHD2), EC 1.3.1.76, 2.1.1.107
   dihydrosirohydrochlorin + Nicotinamide adenine dinucleotide → proton + Nicotinamide adenine dinucleotide - reduced + sirohydrochlorin  (cytosol)

11. sirohydrochlorin ferrochelatase (SHCHF), EC 2.1.1.107, 1.3.1.76, 4.99.1.4
   Fe2+ + sirohydrochlorin → 3 proton + Siroheme  (cytosol)